Pathway: Sulfur cycle - Photobacterium atrarenae
KEGG pathway pate01320
Organism: Photobacterium atrarenae (Prokaryotes > Bacteria > other Gammaproteobacteria > Photobacterium)
Genes are placed on KEGG's reference pathway by orthology. The organism may not use every step.
Only part of this genome's gene assignments is listed here.
Class: Pathway map

[Assimilatory sulfate reduction, sulfate => H2S (module M00176, complete in this genome)]
(1) Sulfate => Adenylyl sulfate. ATP + Sulfate <=> Diphosphate + Adenylyl sulfate (R00529, EC 2.7.7.4). Catalysed by sulfate adenylyltransferase subunit 1: cysN (NNL38_14365); sulfate adenylyltransferase subunit 2: cysD (NNL38_14370).
(2) Adenylyl sulfate => 3'-Phosphoadenylyl sulfate. ATP + Adenylyl sulfate <=> ADP + 3'-Phosphoadenylyl sulfate (R00509, EC 2.7.1.25). Catalysed by adenylylsulfate kinase: cysC (NNL38_14355).
(3) 3'-Phosphoadenylyl sulfate => Sulfite. Thioredoxin + 3'-Phosphoadenylyl sulfate <=> Thioredoxin disulfide + Sulfite + Adenosine 3',5'-bisphosphate (R02021, EC 1.8.4.8). Catalysed by phosphoadenosine phosphosulfate reductase: NNL38_14410.
(4) Sulfite => Hydrogen sulfide. Hydrogen sulfide + 3 NADP+ + 3 H2O <=> Sulfite + 3 NADPH + 3 H+ (R00858, EC 1.8.1.2). Catalysed by sulfite reductase (NADPH) flavoprotein alpha-component: NNL38_14420; sulfite reductase (NADPH) hemoprotein beta-component: cysI (NNL38_14415), cysI (NNL38_22645).

[Further reactions]
  Thiosulfate => Tetrathionate. 2 Thiosulfate + 2 Ferricytochrome c <=> Tetrathionate + 2 Ferrocytochrome c (R00029, EC 1.8.2.2). Catalysed by thiosulfate dehydrogenase: NNL38_21420.
  Hydrogen sulfide => L-Cysteine. O-Acetyl-L-serine + Hydrogen sulfide <=> L-Cysteine + Acetate (R00897, EC 2.5.1.47). Catalysed by cysteine synthase: cysK (NNL38_12030).
  Links Tetrathionate and Thiosulfate. Tetrathionate + 2 e- <=> 2 Thiosulfate (R10150). Catalysed by tetrathionate reductase subunit A: NNL38_21430; tetrathionate reductase subunit B: NNL38_21440; tetrathionate reductase subunit C: nrfD (NNL38_21435).

[Modules complete in this genome]
  Cysteine biosynthesis, serine => cysteine (M00021)
  Assimilatory sulfate reduction, sulfate => H2S (M00176)
